2047.689 (emmamglass/PATHGENN): Tyrosine metabolism
Organism: Rothia dentocariosa
5 reactions and 9 genes.
The model file names no subsystems; reactions are grouped by the subsystem or pathway that their identifiers have in BiGG, VMH, KEGG or MetaCyc, so a group may be only a fragment of its pathway.
Gene identifiers with a prefix, such as ret:RHE_CH00460, appear to be sequence matches in KEGG and can belong to other species.

reaction | equation | compartment | EC | gene rule | PMID
rxn38318_c: 3,4-Dihydroxyphenylglycolaldehyde Reductase | 3,4-Dihydroxymandelaldehyde + NADH + H+ <-> 3,4-Dihydroxyphenylethyleneglycol + NAD | cytosol | 1.1.1.1 | ret:RHE_CH00460 or rdn:HMPREF0733_11029 or efq:DR75_2149 or blo:BL1090 or lfu:HR49_11570 or std:SPPN_10495 | -
rxn01494_c: 3,4-Dihydroxy-L-Phenylalanine:Oxygen 4,5-Oxidoreductase (Recyclizing) | L-Dopa + O2 -> 4-(L-Alanin-3-yl)-2-hydroxy-cis,cis-muconate 6-semialdehyde + H+ | cytosol | 1.13.11.-, 1.13.11.29 | mtv:RVBD_0781 | -
rxn00801_c: 3-Fumarylpyruvate Fumarylhydrolase | 3-Fumarylpyruvate + H2O -> Pyruvate + H+ + Fumarate | cytosol | 3.7.1.-, 3.7.1.20, 3.7.1.5 | rdn:HMPREF0733_12040 | -
rxn03041_c: 5-Oxopent-3-ene-1,2,5-tricarboxylate carboxy-lyase | 5-Carboxy-2-oxohept-3-enedioate + H+ -> 2-Hydroxyhepta-2,4-dienedioate + CO2 | cytosol | 4.1.1.68 | sti:Sthe_2803 | -
rxn02885_c: rxn02885 | 2-Oxohept-3-enedioate <-> 2-Hydroxyhepta-2,4-dienedioate | cytosol | 5.3.2.M1, 5.3.3.- | sti:Sthe_2803 | -